Organism: Homo sapiens
Category: Metabolic

## Summary
A triglyceride (TG, triacylglycerol, TAG, or triacylglyceride) is an ester derived from glycerol and three fatty acids. Triglycerides are the main constituents of body fat in humans and other animals, as well as vegetable fat. They are also present in the blood to enable the bidirectional transference of adipose fat and blood glucose from the liver, and are a major component of human skin oils. (Wikipedia) De novo biosynthesis of triglycerides is also known as the phosphatidic acid pathway, and it is mainly associated with the liver and adipose tissue. All membrane-localized enzymes are coloured dark green in the image. First, dihydroxyacetone phosphate (or glycerone phosphate) from glycolysis is used by the cytosolic enzyme glycerol-3-phosphate dehydrogenase [NAD(+)] to synthesize sn-glycerol 3-phosphate. Second, the mitochondrial outer membrane enzyme glycerol-3-phosphate acyltransferase esterifies an acyl-group to the sn-1 position of sn-glycerol 3-phosphate to form 1-acyl-sn-glycerol 3-phosphate (lysophosphatidic acid or LPA). The next three steps are localized to the endoplasmic reticulum membrane. The enzyme 1-acyl-sn-glycerol-3-phosphate acyltransferase converts LPA into phosphatidic acid (1,2-diacyl-sn-glycerol 3-phosphate) by esterifying an acyl-group to the sn-2 position of the glycerol backbone. Next, magnesium-dependent phosphatidate phosphatase catalyzes the conversion of phosphatidic acid into diacylglycerol. Last, the enzyme diacylglycerol O-acyltransferase synthesizes triacylglycerol from diacylglycerol and a fatty acyl-CoA.

## Steps
1. NADH + Dihydroxyacetone phosphate + Hydrogen Ion => NAD + Glycerol 3-phosphate; catalyst: Glycerol-3-phosphate dehydrogenase [NAD(+)], cytoplasmic (GPD1)
2. Glycerol 3-phosphate + Erucoyl-CoA => Coenzyme A + LPA(22:1(13Z)/0:0); catalyst: Glycerol-3-phosphate acyltransferase 1, mitochondrial (GPAM)
3. LPA(22:1(13Z)/0:0) + Erucoyl-CoA => Coenzyme A + PA(22:1(13Z)/22:1(13Z)); catalyst: 1-acyl-sn-glycerol-3-phosphate acyltransferase alpha (AGPAT1)
4. Water + PA(22:1(13Z)/22:1(13Z)) => DG(22:1(13Z)/22:1(13Z)/0:0) + Phosphate; catalyst: Phosphatidate phosphatase LPIN1 (LPIN1)
5. Docosahexaenoyl-CoA + DG(22:1(13Z)/22:1(13Z)/0:0) => Coenzyme A + TG(22:1(13Z)/22:1(13Z)/22:6(4Z,7Z,10Z,13Z,16Z,19Z)); catalyst: Diacylglycerol O-acyltransferase 1 (DGAT1)

## Linked pathways
Glycolysis via Dihydroxyacetone phosphate

## Proteins
Glycerol-3-phosphate acyltransferase 1, mitochondrial (GPAM, Q9HCL2); Glycerol-3-phosphate dehydrogenase [NAD(+)], cytoplasmic (GPD1, P21695); 1-acyl-sn-glycerol-3-phosphate acyltransferase alpha (AGPAT1, Q99943); Diacylglycerol O-acyltransferase 1 (DGAT1, O75907); Phosphatidate phosphatase LPIN1 (LPIN1, Q14693)

## Metabolites
Coenzyme A; DG(22:1(13Z)/22:1(13Z)/0:0); Dihydroxyacetone phosphate; Docosahexaenoyl-CoA; Erucoyl-CoA; Glycerol 3-phosphate; Hydrogen Ion; LPA(22:1(13Z)/0:0); NAD; NADH; PA(22:1(13Z)/22:1(13Z)); Phosphate; TG(22:1(13Z)/22:1(13Z)/22:6(4Z,7Z,10Z,13Z,16Z,19Z)); Water

## References
PMID 18238778, PMID 21873652, PMID 16214399, PMID 8944226, PMID 24549054, PMID 7772607, PMID 14702039, PMID 17974005

Pathway: De Novo Triacylglycerol Biosynthesis TG(22:1(13Z)/22:1(13Z)/22:6(4Z,7Z,10Z,13Z,16Z,19Z)) (SMP0023594, PW024469)